One subsystem of Path2Models BMID000000142010, a genome-scale metabolic model of Rhizobium etli (strain CIAT 652): 32 reactions and 84 genes.
The model assigns no subsystems; reactions are grouped by the KEGG pathway of their KEGG reaction, so a group may be only a fragment of its pathway. Arrows are two-way because the pipeline did not curate directions.

reaction | equation | compartment | EC | gene rule | PMID
5-phosphoribosylamine:diphosphate phospho-alpha-D-ribosyltransferase (glutamate-amidating) | H2O + L-glutamine zwitterion + 5-phosphoribosyl diphosphate <=> diphosphate(3-) + 5-phosphonato-D-ribosylaminium(1-) + L-glutamate | intracellular | 2.4.2.14 | RHECIAT_CH0001499 or MetaCyc_GH4T_6125_MONOMER or MetaCyc_GH4T_1498_MONOMER | -
hydrogen-carbonate:L-glutamine amido-ligase (ADP-forming, carbamate-phosphorylating) | H2O + 2 ATP + L-glutamine zwitterion + bicarbonate <=> 2 H(+) + carbamoyl phosphate(2-) + 2 ADP + L-glutamate + phosphate | intracellular | 6.3.5.5 | RHECIAT_CH0003124 or RHECIAT_CH0003133 or MetaCyc_GH4T_1588_MONOMER or MetaCyc_GH4T_3123_MONOMER or MetaCyc_GH4T_3132_MONOMER or MetaCyc_GH4T_3947_MONOMER | -
carbamoyl-phosphate:L-aspartate carbamoyltransferase | H(+) + N-carbamoyl-L-aspartate(2-) + phosphate <=> carbamoyl phosphate(2-) + L-aspartate(1-) | intracellular | 2.1.3.2 | RHECIAT_CH0001715 or MetaCyc_GH4T_1714_MONOMER | -
IMP:L-aspartate ligase (GDP-forming) | H(+) + IMP(2-) + L-aspartate(1-) + GTP <=> 2 H(+) + GDP(2-) + N(6)-(1,2-dicarboxylatoethyl)-AMP(4-) + phosphate | intracellular | 6.3.4.4 | RHECIAT_CH0003588 or RHECIAT_CH0004205 or MetaCyc_GH4T_4204_MONOMER or MetaCyc_GH4T_3587_MONOMER | -
N6-(1,2-dicarboxyethyl)AMP AMP-lyase (fumarate-forming) | AMP + fumarate(2-) <=> N(6)-(1,2-dicarboxylatoethyl)-AMP(4-) | intracellular | 4.3.2.2 | RHECIAT_CH0002383 or MetaCyc_GH4T_2382_MONOMER | -
aspartate racemase | D-aspartate(1-) <=> L-aspartate(1-) | intracellular | 5.1.1.13 | RHECIAT_CH0002904 or MetaCyc_GH4T_2903_MONOMER | -
L-Aspartic acid:oxygen oxidoreductase (deaminating) | H2O + dioxygen + L-aspartate(1-) <=> NH4(+) + hydrogen peroxide + oxaloacetate | intracellular | 1.4.3.15, 1.4.3.16, 1.4.3.2 | RHECIAT_PA0000363 | -
L-Aspartate ammonia-lyase | NH4(+) + fumarate(2-) <=> L-aspartate(1-) | intracellular | 3.5.1.38, 4.3.1.1 | RHECIAT_PA0000281 or RHECIAT_PC0000790 or MetaCyc_GH4T_6069_MONOMER or MetaCyc_GH4T_5208_MONOMER | -
L-Aspartate:2-oxoglutarate aminotransferase | oxaloacetate + L-glutamate <=> 2-oxoglutarate + L-aspartate(1-) | intracellular | 2.6.1.1 | RHECIAT_CH0003154 or RHECIAT_PC0000620 or MetaCyc_GH4T_4610_MONOMER or MetaCyc_GH4T_5038_MONOMER or MetaCyc_GH4T_641_MONOMER or MetaCyc_GH4T_1958_MONOMER or MetaCyc_GH4T_3153_MONOMER | -
L-Glutamate:NADP+ oxidoreductase (transaminating) | H(+) + 2-oxoglutarate + L-glutamine zwitterion + NADPH <=> NADP(+) + 2 L-glutamate | intracellular | 1.4.1.13 | RHECIAT_CH0003523 or RHECIAT_CH0003819 or RHECIAT_CH0003820 or RHECIAT_CH0003154 or RHECIAT_CH0004397 or RHECIAT_PC0000620 or MetaCyc_GH4T_6123_MONOMER or MetaCyc_GH4T_3522_MONOMER or MetaCyc_GH4T_3818_MONOMER or MetaCyc_GH4T_3819_MONOMER | -
L-glutamate:NAD+ oxidoreductase (transaminating) | H(+) + NADH(2-) + 2-oxoglutarate + L-glutamine zwitterion <=> NAD(+) + 2 L-glutamate | intracellular | 1.4.1.14 | RHECIAT_CH0003523 or RHECIAT_CH0003819 or RHECIAT_CH0003820 or RHECIAT_CH0003154 or RHECIAT_CH0004397 or RHECIAT_PC0000620 | -
L-glutamate:NAD+ oxidoreductase (deaminating) | H2O + NAD(+) + L-glutamate <=> H(+) + NADH(2-) + NH4(+) + 2-oxoglutarate | intracellular | 1.4.1.2, 1.4.1.3, 1.4.1.4 | RHECIAT_CH0004397 or RHECIAT_CH0003154 or RHECIAT_CH0003523 or RHECIAT_CH0003819 or RHECIAT_CH0003820 or RHECIAT_PC0000620 or MetaCyc_GH4T_4396_MONOMER | -
4-aminobutanoate:2-oxoglutarate aminotransferase | 4-oxobutanoate + L-glutamate <=> 4-aminobutanoate + 2-oxoglutarate | intracellular | 2.6.1.19 | RHECIAT_CH0000097 or RHECIAT_CH0002203 or MetaCyc_GH4T_97_MONOMER | -
4-aminobutyrate transaminase (pyruvate dependent) | 4-oxobutanoate + L-alanine zwitterion <=> 4-aminobutanoate + pyruvate | intracellular | 2.6.1.-, 2.6.1.96 | RHECIAT_CH0002203 or RHECIAT_CH0000097 | -
L-Alanine:NAD+ oxidoreductase (deaminating) | H2O + L-alanine zwitterion + NAD(+) <=> H(+) + NADH(2-) + NH4(+) + pyruvate | intracellular | 1.4.1.1 | RHECIAT_CH0001858 or MetaCyc_GH4T_1857_MONOMER | -
Succinate-semialdehyde:NAD+ oxidoreductase | 2 H(+) + NADH(2-) + succinate(2-) <=> 4-oxobutanoate + H2O + NAD(+) | intracellular | 1.2.1.16, 1.2.1.24 | RHECIAT_CH0000096 or RHECIAT_CH0002205 or RHECIAT_PB0000116 or RHECIAT_PC0000544 | -
(S)-1-pyrroline-5-carboxylate:NAD+ oxidoreductase | 2 H2O + (S)-1-pyrroline-5-carboxylate + NAD(+) <=> H(+) + NADH(2-) + L-glutamate | intracellular | 1.5.1.-, 1.5.1.12 | RHECIAT_PC0000563 | -
L-Glutamate:ammonia ligase (ADP-forming) | H(+) + L-glutamine zwitterion + ADP + phosphate <=> NH4(+) + ATP + L-glutamate | intracellular | 6.3.1.2 | RHECIAT_CH0000787 or RHECIAT_CH0001412 or RHECIAT_CH0002153 or RHECIAT_CH0003038 or RHECIAT_CH0003263 or RHECIAT_PA0000334 or RHECIAT_CH0002407 or MetaCyc_GH4T_3261_MONOMER or MetaCyc_GH4T_6122_MONOMER or MetaCyc_GH4T_787_MONOMER or MetaCyc_GH4T_1411_MONOMER or MetaCyc_GH4T_2152_MONOMER or MetaCyc_GH4T_3037_MONOMER or MetaCyc_GH4T_3262_MONOMER | -
L-Glutamine amidohydrolase | H2O + L-glutamine zwitterion <=> NH4(+) + L-glutamate | intracellular | 1.4.1.13, 1.4.7.1, 3.5.1.2, 3.5.1.38, 4.3.3.6, 6.3.5.4, 6.3.5.5 | RHECIAT_CH0002407 or RHECIAT_CH0000787 or RHECIAT_CH0001412 or RHECIAT_CH0002153 or RHECIAT_CH0003038 or RHECIAT_CH0003263 or RHECIAT_PA0000334 or MetaCyc_GH4T_1588_MONOMER or MetaCyc_GH4T_6123_MONOMER or MetaCyc_GH4T_2406_MONOMER or MetaCyc_GH4T_3123_MONOMER or MetaCyc_GH4T_3132_MONOMER or MetaCyc_GH4T_3522_MONOMER or MetaCyc_GH4T_3818_MONOMER or MetaCyc_GH4T_3819_MONOMER or MetaCyc_GH4T_3947_MONOMER | -
(S)-1-pyrroline-5-carboxylate:NADP+ oxidoreductase | 2 H2O + (S)-1-pyrroline-5-carboxylate + NADP(+) <=> H(+) + NADPH + L-glutamate | intracellular | 1.5.1.12 | RHECIAT_PC0000563 or MetaCyc_GH4T_4981_MONOMER | -
L-glutamine:D-fructose-6-phosphate isomerase (deaminating) | L-glutamine zwitterion + beta-D-fructofuranose 6-phosphate(2-) <=> 2-ammonio-2-deoxy-D-glucopyranose 6-phosphate(1-) + L-glutamate | intracellular | 2.6.1.16 | RHECIAT_CH0002141 or RHECIAT_CH0004325 or MetaCyc_GH4T_2140_MONOMER | -
L-Glutamate:NADP+ oxidoreductase (deaminating) | H2O + NADP(+) + L-glutamate <=> H(+) + NH4(+) + 2-oxoglutarate + NADPH | intracellular | 1.4.1.13, 1.4.1.2, 1.4.1.3, 1.4.1.4 | RHECIAT_CH0003154 or RHECIAT_CH0003523 or RHECIAT_CH0003819 or RHECIAT_CH0003820 or RHECIAT_CH0004397 or RHECIAT_PC0000620 or MetaCyc_GH4T_6123_MONOMER or MetaCyc_GH4T_3522_MONOMER or MetaCyc_GH4T_3818_MONOMER or MetaCyc_GH4T_3819_MONOMER | -
L-Alanine:2-oxoglutarate aminotransferase | pyruvate + L-glutamate <=> 2-oxoglutarate + L-alanine zwitterion | intracellular | 2.6.1.2 | RHECIAT_CH0001858 or RHECIAT_CH0003154 or RHECIAT_PC0000620 | -
L-Alanine:glyoxylate aminotransferase | pyruvate + glycine <=> L-alanine zwitterion + glyoxylate | intracellular | 2.6.1.44 | RHECIAT_CH0001858 | -
L-alanine:oxaloacetate aminotransferase | pyruvate + L-aspartate(1-) <=> L-alanine zwitterion + oxaloacetate | intracellular | 2.6.1.12 | RHECIAT_CH0001858 | -
Carbon-dioxide:ammonia ligase (ADP-forming,carbamate-phosphorylating) | 3 H(+) + carbamoyl phosphate(2-) + 2 ADP + phosphate <=> CO(2) + NH4(+) + H2O + 2 ATP | intracellular | 6.3.4.16 | RHECIAT_CH0000126 or MetaCyc_GH4T_1588_MONOMER | -
L-Asparagine amidohydrolase | NH4(+) + L-aspartate(1-) <=> L-asparagine zwitterion + H2O | intracellular | 3.5.1.1, 3.5.1.38, 3.5.5.4 | MetaCyc_GH4T_6068_MONOMER or MetaCyc_GH4T_1229_MONOMER | -
L-aspartate:L-glutamine amido-ligase (AMP-forming) | H2O + ATP + L-glutamine zwitterion + L-aspartate(1-) <=> H(+) + diphosphate(3-) + AMP + L-asparagine zwitterion + L-glutamate | intracellular | 6.3.5.4 | RHECIAT_CH0003523 or RHECIAT_CH0003819 or RHECIAT_CH0003820 | -
L-Citrulline:L-aspartate ligase (AMP-forming) | H(+) + diphosphate(3-) + AMP + (N(omega)-L-arginino)succinate(1-) <=> L-citrulline zwitterion + ATP + L-aspartate(1-) | intracellular | 6.3.4.5 | RHECIAT_CH0002708 or RHECIAT_CH0004207 or MetaCyc_GH4T_2707_MONOMER or MetaCyc_GH4T_4206_MONOMER | -
N-Acetyl-L-aspartate amidohydrolase | H2O + N-acetyl-L-aspartate(2-) <=> acetate + L-aspartate(1-) | intracellular | 3.5.1.15 | MetaCyc_GH4T_4791_MONOMER | -
Succinate-semialdehyde:NADP+ oxidoreductase | 2 H(+) + succinate(2-) + NADPH <=> 4-oxobutanoate + H2O + NADP(+) | intracellular | 1.2.1.16, 1.2.1.79 | RHECIAT_CH0000096 or RHECIAT_CH0002205 or RHECIAT_PB0000116 or RHECIAT_PC0000544 or MetaCyc_GH4T_4813_MONOMER or MetaCyc_GH4T_4962_MONOMER or MetaCyc_GH4T_5521_MONOMER or MetaCyc_GH4T_96_MONOMER or MetaCyc_GH4T_2204_MONOMER | -
2-(Nomega-L-arginino)succinate arginine-lyase (fumarate-forming) | L-argininium(1+) + fumarate(2-) <=> (N(omega)-L-arginino)succinate(1-) | intracellular | 4.3.2.1 | RHECIAT_CH0004066 or MetaCyc_GH4T_4065_MONOMER | -

Genes: RHECIAT_CH0001499, MetaCyc_GH4T_6125_MONOMER, MetaCyc_GH4T_1498_MONOMER, RHECIAT_CH0002383, MetaCyc_GH4T_2382_MONOMER, RHECIAT_CH0003588, RHECIAT_CH0004205, MetaCyc_GH4T_4204_MONOMER, MetaCyc_GH4T_3587_MONOMER, RHECIAT_CH0003124, RHECIAT_CH0003133, MetaCyc_GH4T_1588_MONOMER, MetaCyc_GH4T_3123_MONOMER, MetaCyc_GH4T_3132_MONOMER, MetaCyc_GH4T_3947_MONOMER, RHECIAT_CH0001715, MetaCyc_GH4T_1714_MONOMER, RHECIAT_CH0002904, MetaCyc_GH4T_2903_MONOMER, RHECIAT_PA0000363, RHECIAT_CH0003154, RHECIAT_PC0000620, MetaCyc_GH4T_4610_MONOMER, MetaCyc_GH4T_5038_MONOMER, MetaCyc_GH4T_641_MONOMER, MetaCyc_GH4T_1958_MONOMER, MetaCyc_GH4T_3153_MONOMER, RHECIAT_CH0002708, RHECIAT_CH0004207, MetaCyc_GH4T_2707_MONOMER, MetaCyc_GH4T_4206_MONOMER, RHECIAT_PA0000281, RHECIAT_PC0000790, MetaCyc_GH4T_6069_MONOMER, MetaCyc_GH4T_5208_MONOMER, RHECIAT_CH0004066, MetaCyc_GH4T_4065_MONOMER, RHECIAT_CH0001858, MetaCyc_GH4T_1857_MONOMER, RHECIAT_CH0000096, RHECIAT_CH0002205, RHECIAT_PB0000116, RHECIAT_PC0000544, MetaCyc_GH4T_4813_MONOMER, MetaCyc_GH4T_4962_MONOMER, MetaCyc_GH4T_5521_MONOMER, MetaCyc_GH4T_96_MONOMER, MetaCyc_GH4T_2204_MONOMER, RHECIAT_CH0003523, RHECIAT_CH0003819, RHECIAT_CH0003820, RHECIAT_CH0004397, MetaCyc_GH4T_6123_MONOMER, MetaCyc_GH4T_3522_MONOMER, MetaCyc_GH4T_3818_MONOMER, MetaCyc_GH4T_3819_MONOMER, MetaCyc_GH4T_4396_MONOMER, RHECIAT_CH0000097, RHECIAT_CH0002203, MetaCyc_GH4T_97_MONOMER, RHECIAT_CH0000787, RHECIAT_CH0001412, RHECIAT_CH0002153, RHECIAT_CH0003038, RHECIAT_CH0003263, RHECIAT_PA0000334, RHECIAT_CH0002407, MetaCyc_GH4T_3261_MONOMER, MetaCyc_GH4T_6122_MONOMER, MetaCyc_GH4T_787_MONOMER, MetaCyc_GH4T_1411_MONOMER, MetaCyc_GH4T_2152_MONOMER, MetaCyc_GH4T_3037_MONOMER, MetaCyc_GH4T_3262_MONOMER, MetaCyc_GH4T_2406_MONOMER, RHECIAT_PC0000563, MetaCyc_GH4T_4981_MONOMER, RHECIAT_CH0002141, RHECIAT_CH0004325, MetaCyc_GH4T_2140_MONOMER, RHECIAT_CH0000126, MetaCyc_GH4T_4791_MONOMER, MetaCyc_GH4T_6068_MONOMER, MetaCyc_GH4T_1229_MONOMER

Subsystem: Alanine, aspartate and glutamate metabolism